Oxidative Phosphorylation in an organism or community that the file does not name
Subsystem of NL_bin_34_pep (JianfengLiu1/Biohydrogen_GEMs_iMeta), a genome-scale metabolic model of an organism or community that the file does not name. It holds 8 reactions and 8 genes.
The model file names no subsystems; reactions are grouped by the subsystem or pathway that their identifiers have in BiGG, VMH, KEGG or MetaCyc, so a group may be only a fragment of its pathway.

reaction | equation | compartment | EC | gene rule | PMID
ATP synthase (four protons for one ATP) (periplasm) | ADP [cytosol] + 4 H+ [periplasm] + Phosphate [cytosol] ⇌ ATP [cytosol] + H2O [cytosol] + 3 H+ [cytosol] | several | 3.6.3.14 | NL_bin_34_GM001587 | -
Calcium transport via ABC system | ATP [cytosol] + Calcium [extracellular space] + H2O [cytosol] → ADP [cytosol] + Calcium [cytosol] + H+ [cytosol] + Phosphate [cytosol] | several | 3.6.3.8 | NL_bin_34_GM001949 | -
NAD transhydrogenase | NAD+ + NADPH → NADH + NADP+ | cytosol | 1.6.1.1, 1.6.1.2, 1.6.1.3 | NL_bin_34_GM000259 or (NL_bin_34_GM000257 and NL_bin_34_GM000259) | -
Succinate dehyrdogenase | FADH2 + Ubiquinone-8 → FAD + Ubiquinol-8 | cytosol | - | NL_bin_34_GM001551 and NL_bin_34_GM001552 | -
NAD(P) transhydrogenase (periplasm) | 2 H+ [periplasm] + NADH [cytosol] + NADP+ [cytosol] → 2 H+ [cytosol] + NAD+ [cytosol] + NADPH [cytosol] | several | 1.6.1.1 | NL_bin_34_GM000259 or (NL_bin_34_GM000257 and NL_bin_34_GM000259) | -
Thioredoxin reductase (NADPH) | H+ + NADPH + Oxidized thioredoxin → NADP+ + Reduced thioredoxin | cytosol | 1.6.4.5, 1.8.1.9 | NL_bin_34_GM000113 or (NL_bin_34_GM000113 and NL_bin_34_GM000684) | -
Quinol monooxygenase (menaquinol 8) | Menaquinol 8 + 2 O2 → 2 H+ + Menaquinone 8 + 2 Superoxide anion | cytosol | - | - | -
NADH dehydrogenase (menaquinone-8 & 3 protons) (periplasm) | 4 H+ [cytosol] + Menaquinone 8 [cytosol] + NADH [cytosol] → 3 H+ [periplasm] + Menaquinol 8 [cytosol] + NAD+ [cytosol] | several | 1.6.5.3 | - | -